Butanoate metabolism in Listeria monocytogenes
Subsystem of Listeria_monocytogenes_4a_L99 (opencobra/cobratoolbox), a genome-scale metabolic model of Listeria monocytogenes. It holds 5 reactions and 3 genes.

reaction | equation | compartment | EC | gene rule | PMID
Acetyl-CoA:acetoacetyl-CoA transferase, reversible | Acetoacetyl-CoA + acetate <-> acetoacetate + Acetyl-CoA | cytosol | - | 565047.3.peg.2262 | -
acetoin dehydrogenase complex | (R)-Acetoin + CoA + NAD+ <-> acetaldehyde + Acetyl-CoA + H+ + NADH | cytosol | - | - | -
Acetyl-CoA:butyrate-CoA transferase, reversible | acetate + Butanoyl-CoA <-> Acetyl-CoA + butyrate | cytosol | - | 565047.3.peg.2262 | -
Butyrate kinase, reversible | ATP + butyrate <-> ADP + Butanoyl phosphate | cytosol | 2.7.2.7 | 565047.3.peg.1446 | -
acetolactate decarboxylase | (S)-2-Acetolactate + H+ -> (R)-Acetoin + CO2 | cytosol | 4.1.1.5 | 565047.3.peg.2069 | -